A KEGG organism pathway
Organism: Mesomycoplasma neurolyticum (Prokaryotes > Bacteria > Mycoplasmatota > Mesomycoplasma)
Derived from the reference map by orthology, which does not show that the pathway is active here.

Reaction sequence 1 (genes listed for only part of it)
1) ADP => dADP. dADP + Thioredoxin disulfide + H2O <=> Thioredoxin + ADP (R02017, EC 1.17.4.1). Catalysed by ribonucleoside-diphosphate reductase alpha chain: nrdE (NCTC10166_00183); ribonucleoside-diphosphate reductase beta chain: nrdF (NCTC10166_00181).
2) dADP <=> dATP. Reaction R01137. No gene is listed for this step.
3) New starting compound: GDP => dGDP. dGDP + Thioredoxin disulfide + H2O <=> GDP + Thioredoxin (R02019, EC 1.17.4.1). Catalysed by ribonucleoside-diphosphate reductase alpha chain: nrdE; ribonucleoside-diphosphate reductase beta chain: nrdF.
4) dGDP <=> dGTP. Reaction R01857. No gene is listed for this step.
5) New starting compound: CDP => dCDP. dCDP + Thioredoxin disulfide + H2O <=> Thioredoxin + CDP (R02024, EC 1.17.4.1). Catalysed by ribonucleoside-diphosphate reductase alpha chain: nrdE; ribonucleoside-diphosphate reductase beta chain: nrdF.
6) dCDP <=> dCTP. Reaction R02326. No gene is listed for this step.
7) New starting compound: UDP <=> dUDP. dUDP + Thioredoxin disulfide + H2O <=> Thioredoxin + UDP (R02018, EC 1.17.4.1). Catalysed by ribonucleoside-diphosphate reductase alpha chain: nrdE; ribonucleoside-diphosphate reductase beta chain: nrdF.
8) dUDP <=> dUTP. Reaction R02331. No gene is listed for this step.

Reaction sequence 2 (genes listed for only part of it)
1) UMP <=> UDP. ATP + UMP <=> ADP + UDP (R00158, EC 2.7.4.22). Catalysed by uridylate kinase: pyrH (NCTC10166_00800).
2) UDP <=> UTP. Reaction R00156. No gene is listed for this step.
3) UTP => CTP. ATP + UTP + Ammonia <=> ADP + Orthophosphate + CTP (R00571, EC 6.3.4.2). Catalysed by CTP synthase: pyrG (NCTC10166_00140). Alternatively: ATP + UTP + L-Glutamine + H2O <=> ADP + Orthophosphate + CTP + L-Glutamate (R00573, EC 6.3.4.2). Catalysed by CTP synthase: pyrG.
4) CTP <=> CDP. Reaction R00570. No gene is listed for this step.

Reaction sequence 3 (genes listed for only part of it)
1) UDP <=> dUDP. Reaction R02018 (nrdE, nrdF), as in step 7 of reaction sequence 1.
2) dUDP <=> dUTP. Reaction R02331. No gene is listed for this step.
3) dUTP => dUMP. Reaction R02100. No gene is listed for this step.
4) dUMP => dTMP. dUMP + 5,10-Methylenetetrahydrofolate <=> Dihydrofolate + dTMP (R02101, EC 2.1.1.45). Catalysed by thymidylate synthase: thyA (NCTC10166_00827).
5) dTMP => dTDP. ATP + dTMP <=> ADP + dTDP (R02094, EC 2.7.4.9). Catalysed by dTMP kinase: MCYN0832 (NCTC10166_00346).
6) dTDP <=> dTTP. Reaction R02093. No gene is listed for this step.

Further reactions
- Inosine <=> Hypoxanthine. Inosine + Orthophosphate <=> Hypoxanthine + alpha-D-Ribose 1-phosphate (R01863, EC 2.4.2.1). Catalysed by purine-nucleoside phosphorylase: deoD (NCTC10166_00336).
- AMP <=> ADP. ATP + AMP <=> 2 ADP (R00127, EC 2.7.4.3). Catalysed by adenylate kinase: MCYN0050 (NCTC10166_00730).
- GMP <=> GDP. ATP + GMP <=> ADP + GDP (R00332, EC 2.7.4.8). Catalysed by guanylate kinase: gmk (NCTC10166_00503).
- Guanosine <=> Guanine. Guanosine + Orthophosphate <=> Guanine + alpha-D-Ribose 1-phosphate (R02147, EC 2.4.2.1). Catalysed by purine-nucleoside phosphorylase: deoD.
- Adenine <=> AMP. AMP + Diphosphate <=> Adenine + 5-Phospho-alpha-D-ribose 1-diphosphate (R00190, EC 2.4.2.7). Catalysed by adenine phosphoribosyltransferase: apt (NCTC10166_00435).
- Hypoxanthine => IMP. IMP + Diphosphate <=> Hypoxanthine + 5-Phospho-alpha-D-ribose 1-diphosphate (R01132, EC 2.4.2.8). Catalysed by hypoxanthine phosphoribosyltransferase: hpt (NCTC10166_00343).
- Deoxyguanosine <=> Guanine. Deoxyguanosine + Orthophosphate <=> Guanine + 2-Deoxy-D-ribose 1-phosphate (R01969, EC 2.4.2.1). Catalysed by purine-nucleoside phosphorylase: deoD.
- Guanine => GMP. GMP + Diphosphate <=> Guanine + 5-Phospho-alpha-D-ribose 1-diphosphate (R01229, EC 2.4.2.8). Catalysed by hypoxanthine phosphoribosyltransferase: hpt.
- dGMP <=> dGDP. ATP + dGMP <=> ADP + dGDP (R02090, EC 2.7.4.8). Catalysed by guanylate kinase: gmk.
- Uracil => UMP. UMP + Diphosphate <=> Uracil + 5-Phospho-alpha-D-ribose 1-diphosphate (R00966, EC 2.4.2.9). Catalysed by uracil phosphoribosyltransferase: upp (NCTC10166_00333).
- Uridine <=> Uracil. Uridine + Orthophosphate <=> Uracil + alpha-D-Ribose 1-phosphate (R01876, EC 2.4.2.2). Catalysed by pyrimidine-nucleoside phosphorylase: pdp (NCTC10166_00335).
- CMP <=> CDP. ATP + CMP <=> ADP + CDP (R00512, EC 2.7.4.25). Catalysed by CMP/dCMP kinase: cmk (NCTC10166_00692).
- Cytidine => Uridine. Cytidine + H2O <=> Uridine + Ammonia (R01878, EC 3.5.4.5). Catalysed by cytidine deaminase: MCYN0572 (NCTC10166_00192).
- Cytidine <=> Cytosine. Cytidine + Orthophosphate <=> Cytosine + alpha-D-Ribose 1-phosphate (R02296, EC 2.4.2.2). Catalysed by pyrimidine-nucleoside phosphorylase: pdp.
- dUMP => dUDP. ATP + dUMP <=> ADP + dUDP (R02098, EC 2.7.4.9). Catalysed by dTMP kinase: MCYN0832.
- Deoxyuridine => dUMP. ATP + Deoxyuridine <=> ADP + dUMP (R02099, EC 2.7.1.21). Catalysed by thymidine kinase: tdk (NCTC10166_00677).
- dCMP <=> dCDP. ATP + dCMP <=> ADP + dCDP (R01665, EC 2.7.4.25). Catalysed by CMP/dCMP kinase: cmk.
- Deoxycytidine => Deoxyuridine. Deoxycytidine + H2O <=> Deoxyuridine + Ammonia (R02485, EC 3.5.4.5). Catalysed by cytidine deaminase: MCYN0572.
- Thymidine => dTMP. ATP + Thymidine <=> ADP + dTMP (R01567, EC 2.7.1.21). Catalysed by thymidine kinase: tdk.
- Thymidine <=> Thymine. Thymidine + Orthophosphate <=> Thymine + 2-Deoxy-D-ribose 1-phosphate (R01570, EC 2.4.2.2). Catalysed by pyrimidine-nucleoside phosphorylase: pdp.
- Adenosine <=> Adenine. Adenosine + Orthophosphate <=> Adenine + alpha-D-Ribose 1-phosphate (R01561, EC 2.4.2.1). Catalysed by purine-nucleoside phosphorylase: deoD.
- Xanthine => Xanthosine 5'-phosphate. Xanthosine 5'-phosphate + Diphosphate <=> Xanthine + 5-Phospho-alpha-D-ribose 1-diphosphate (R02142, EC 2.4.2.8). Catalysed by hypoxanthine phosphoribosyltransferase: hpt.
- Xanthosine <=> Xanthine. Xanthosine + Orthophosphate <=> Xanthine + alpha-D-Ribose 1-phosphate (R02297, EC 2.4.2.1). Catalysed by purine-nucleoside phosphorylase: deoD.
- Deoxyinosine <=> Hypoxanthine. Deoxyinosine + Orthophosphate <=> Hypoxanthine + 2-Deoxy-D-ribose 1-phosphate (R02748, EC 2.4.2.1). Catalysed by purine-nucleoside phosphorylase: deoD.
- dAMP <=> dADP. ATP + dAMP <=> ADP + dADP (R01547, EC 2.7.4.3). Catalysed by adenylate kinase: MCYN0050.
- Deoxyadenosine <=> Adenine. Deoxyadenosine + Orthophosphate <=> Adenine + 2-Deoxy-D-ribose 1-phosphate (R02557, EC 2.4.2.1). Catalysed by purine-nucleoside phosphorylase: deoD.

The pathway described above: Nucleotide metabolism - Mesomycoplasma neurolyticum
KEGG pathway mnu01232
Class: Pathway map
